A KEGG organism pathway
Organism: Pseudomonas hefeiensis (Prokaryotes > Bacteria > other Gammaproteobacteria > Pseudomonas)
Derived from the reference map by orthology, which does not show that the pathway is active here.

Reaction sequence 1
1. Oxaloacetate + Acetyl-CoA => Citrate. Citrate + CoA <=> Acetyl-CoA + H2O + Oxaloacetate (R00351, EC 2.3.3.1, 2.3.3.5). Catalysed by citrate synthase: gltA (PSH57_07595); 2-methylcitrate synthase: prpC (PSH57_08485).
2. Citrate => Isocitrate. Citrate <=> cis-Aconitate + H2O (R01325, EC 4.2.1.3). Catalysed by aconitate hydratase 2 / 2-methylisocitrate dehydratase: acnB (PSH57_13150); aconitate hydratase A / 2-methylisocitrate dehydratase: acnA (PSH57_19445). Then: Isocitrate <=> cis-Aconitate + H2O (R01900, EC 4.2.1.3). Catalysed by aconitate hydratase 2 / 2-methylisocitrate dehydratase: acnB; aconitate hydratase A / 2-methylisocitrate dehydratase: acnA. Alternatively: Citrate <=> Isocitrate (R01324, EC 4.2.1.3). Catalysed by aconitate hydratase 2 / 2-methylisocitrate dehydratase: acnB; aconitate hydratase A / 2-methylisocitrate dehydratase: acnA.
3. Isocitrate => 2-Oxoglutarate. Isocitrate + NADP+ <=> Oxalosuccinate + NADPH + H+ (R01899, EC 1.1.1.42). Catalysed by isocitrate dehydrogenase: icd (PSH57_17645), PSH57_17650. Then: Oxalosuccinate <=> 2-Oxoglutarate + CO2 (R00268, EC 1.1.1.42). Catalysed by isocitrate dehydrogenase: icd, PSH57_17650. Alternatively: Isocitrate + NADP+ <=> 2-Oxoglutarate + CO2 + NADPH + H+ (R00267, EC 1.1.1.42). Catalysed by isocitrate dehydrogenase: icd, PSH57_17650. Alternatively: Isocitrate + NAD+ <=> 2-Oxoglutarate + CO2 + NADH + H+ (R00709, EC 1.1.1.41). Catalysed by isocitrate dehydrogenase (NAD+): PSH57_08915.

Reaction sequence 2
1. L-Glutamate => N-Acetyl-L-glutamate. Acetyl-CoA + L-Glutamate <=> CoA + N-Acetyl-L-glutamate (R00259, EC 2.3.1.1). Catalysed by glutamate N-acetyltransferase / amino-acid N-acetyltransferase: argJ (PSH57_05850).
2. N-Acetyl-L-glutamate => N-Acetyl-L-glutamate 5-phosphate. ATP + N-Acetyl-L-glutamate <=> ADP + N-Acetyl-L-glutamate 5-phosphate (R02649, EC 2.7.2.8). Catalysed by acetylglutamate kinase: argB (PSH57_28280).
3. N-Acetyl-L-glutamate 5-phosphate => N-Acetyl-L-glutamate 5-semialdehyde. N-Acetyl-L-glutamate 5-semialdehyde + Orthophosphate + NADP+ <=> N-Acetyl-L-glutamate 5-phosphate + NADPH + H+ (R03443, EC 1.2.1.38). Catalysed by N-acetyl-gamma-glutamyl-phosphate reductase: argC (PSH57_26075).
4. N-Acetyl-L-glutamate 5-semialdehyde => N-Acetylornithine. N-Acetylornithine + 2-Oxoglutarate <=> N-Acetyl-L-glutamate 5-semialdehyde + L-Glutamate (R02283, EC 2.6.1.11). Catalysed by acetylornithine/N-succinyldiaminopimelate aminotransferase: PSH57_03760, PSH57_04845.
5. N-Acetylornithine => L-Ornithine. N-Acetylornithine + H2O <=> Acetate + L-Ornithine (R00669, EC 3.5.1.16). Catalysed by acetylornithine deacetylase: argE (PSH57_13875), argE (PSH57_27580). Alternatively: N-Acetylornithine + L-Glutamate <=> L-Ornithine + N-Acetyl-L-glutamate (R02282, EC 2.3.1.35). Catalysed by glutamate N-acetyltransferase / amino-acid N-acetyltransferase: argJ.

Reaction sequence 3
1. 3-Methyl-2-oxobutanoic acid + Acetyl-CoA => alpha-Isopropylmalate. alpha-Isopropylmalate + CoA <=> Acetyl-CoA + 3-Methyl-2-oxobutanoic acid + H2O (R01213, EC 2.3.3.13). Catalysed by 2-isopropylmalate synthase: leuA (PSH57_23550).
2. alpha-Isopropylmalate => (2R,3S)-3-Isopropylmalate. alpha-Isopropylmalate <=> 2-Isopropylmaleate + H2O (R03968, EC 4.2.1.33). Catalysed by 3-isopropylmalate/(R)-2-methylmalate dehydratase large subunit: leuC (PSH57_19390); 3-isopropylmalate/(R)-2-methylmalate dehydratase small subunit: leuD (PSH57_19385). Then: (2R,3S)-3-Isopropylmalate <=> 2-Isopropylmaleate + H2O (R04001, EC 4.2.1.33). Catalysed by 3-isopropylmalate/(R)-2-methylmalate dehydratase large subunit: leuC; 3-isopropylmalate/(R)-2-methylmalate dehydratase small subunit: leuD.
3. (2R,3S)-3-Isopropylmalate => 4-Methyl-2-oxopentanoate. (2R,3S)-3-Isopropylmalate + NAD+ <=> (2S)-2-Isopropyl-3-oxosuccinate + NADH + H+ (R04426, EC 1.1.1.85). Catalysed by 3-isopropylmalate dehydrogenase: leuB (PSH57_19375). Then: 4-Methyl-2-oxopentanoate + CO2 <=> (2S)-2-Isopropyl-3-oxosuccinate (R01652). Non-enzymatic.

Reaction sequence 4 (genes listed for only part of it)
1. Pyruvate => (S)-2-Acetolactate. (S)-2-Acetolactate + CO2 <=> 2 Pyruvate (R00226, EC 2.2.1.6). Catalysed by acetolactate synthase I/II/III large subunit: PSH57_00980, PSH57_05630; acetolactate synthase I/III small subunit: ilvN (PSH57_24295).
2. (S)-2-Acetolactate => 3-Hydroxy-3-methyl-2-oxobutanoic acid. Reaction R05071. No gene is listed for this step.
3. 3-Hydroxy-3-methyl-2-oxobutanoic acid => (R)-2,3-Dihydroxy-3-methylbutanoate. Reaction R04440. No gene is listed for this step.
4. (R)-2,3-Dihydroxy-3-methylbutanoate => 3-Methyl-2-oxobutanoic acid. (R)-2,3-Dihydroxy-3-methylbutanoate <=> 3-Methyl-2-oxobutanoic acid + H2O (R04441, EC 4.2.1.9). Catalysed by dihydroxy-acid dehydratase: PSH57_12215, ilvD (PSH57_27280).
5. 3-Methyl-2-oxobutanoic acid <=> L-Valine. L-Valine + 2-Oxoglutarate <=> 3-Methyl-2-oxobutanoic acid + L-Glutamate (R01214, EC 2.6.1.42). Catalysed by branched-chain amino acid aminotransferase: PSH57_16650.
6. New starting compound: 2-Oxobutanoate => (S)-2-Aceto-2-hydroxybutanoate. Pyruvate + 2-Oxobutanoate <=> (S)-2-Aceto-2-hydroxybutanoate + CO2 (R08648, EC 2.2.1.6). Catalysed by acetolactate synthase I/II/III large subunit: PSH57_00980, PSH57_05630; acetolactate synthase I/III small subunit: ilvN.
7. (S)-2-Aceto-2-hydroxybutanoate => (R)-3-Hydroxy-3-methyl-2-oxopentanoate. Reaction R05069. No gene is listed for this step.
8. (R)-3-Hydroxy-3-methyl-2-oxopentanoate => (R)-2,3-Dihydroxy-3-methylpentanoate. Reaction R05068. No gene is listed for this step.
9. (R)-2,3-Dihydroxy-3-methylpentanoate => (S)-3-Methyl-2-oxopentanoic acid. (R)-2,3-Dihydroxy-3-methylpentanoate <=> (S)-3-Methyl-2-oxopentanoic acid + H2O (R05070, EC 4.2.1.9). Catalysed by dihydroxy-acid dehydratase: PSH57_12215, ilvD.
10. (S)-3-Methyl-2-oxopentanoic acid <=> L-Isoleucine. L-Isoleucine + 2-Oxoglutarate <=> (S)-3-Methyl-2-oxopentanoic acid + L-Glutamate (R02199, EC 2.6.1.42). Catalysed by branched-chain amino acid aminotransferase: PSH57_16650.

Reaction sequence 5 (genes listed for only part of it)
1. L-Aspartate => 4-Phospho-L-aspartate. ATP + L-Aspartate <=> ADP + 4-Phospho-L-aspartate (R00480, EC 2.7.2.4). Catalysed by aspartate kinase: PSH57_06665.
2. 4-Phospho-L-aspartate => L-Aspartate 4-semialdehyde. L-Aspartate 4-semialdehyde + Orthophosphate + NADP+ <=> 4-Phospho-L-aspartate + NADPH + H+ (R02291, EC 1.2.1.11). Catalysed by aspartate-semialdehyde dehydrogenase: asd (PSH57_19370).
3. L-Aspartate 4-semialdehyde => L-2,4-Diaminobutanoate. L-Glutamate + L-Aspartate 4-semialdehyde <=> 2-Oxoglutarate + L-2,4-Diaminobutanoate (R06977, EC 2.6.1.76). Catalysed by diaminobutyrate-2-oxoglutarate transaminase: PSH57_11790, PSH57_19810.
4. L-2,4-Diaminobutanoate => N(gamma)-Acetyldiaminobutyrate. Reaction R06978. No gene is listed for this step.
5. N(gamma)-Acetyldiaminobutyrate => Ectoine. Reaction R06979. No gene is listed for this step.

Reaction sequence 6 (genes listed for only part of it)
1. Pyruvate => (R)-2-Methylmalate. Reaction R07399. No gene is listed for this step.
2. (R)-2-Methylmalate => 2-Methylmaleate. (R)-2-Methylmalate <=> 2-Methylmaleate + H2O (R03896, EC 4.2.1.35). Catalysed by 3-isopropylmalate/(R)-2-methylmalate dehydratase large subunit: leuC; 3-isopropylmalate/(R)-2-methylmalate dehydratase small subunit: leuD.
3. 2-Methylmaleate => D-erythro-3-Methylmalate. 2-Methylmaleate + H2O <=> D-erythro-3-Methylmalate (R03898, EC 4.2.1.35). Catalysed by 3-isopropylmalate/(R)-2-methylmalate dehydratase large subunit: leuC; 3-isopropylmalate/(R)-2-methylmalate dehydratase small subunit: leuD.
4. D-erythro-3-Methylmalate => 2-Oxobutanoate. 2-Oxobutanoate + CO2 + NADH + H+ <=> D-erythro-3-Methylmalate + NAD+ (R00994, EC 1.1.1.85). Catalysed by 3-isopropylmalate dehydrogenase: leuB.

Further reactions
  Links 2-Oxoglutarate + L-Phenylalanine and L-Glutamate + Phenylpyruvate. L-Phenylalanine + 2-Oxoglutarate <=> Phenylpyruvate + L-Glutamate (R00694, EC 2.6.1.1). Catalysed by aspartate aminotransferase: PSH57_21045.
  Links 2-Oxoglutarate + L-Tyrosine and L-Glutamate + 3-(4-Hydroxyphenyl)pyruvate. L-Tyrosine + 2-Oxoglutarate <=> 3-(4-Hydroxyphenyl)pyruvate + L-Glutamate (R00734, EC 2.6.1.1). Catalysed by aspartate aminotransferase: PSH57_21045.
  2-Oxoglutarate => Succinyl-CoA. 2-Oxoglutarate + CoA + NAD+ <=> Succinyl-CoA + CO2 + NADH + H+ (R08549, EC 1.2.1.105). Catalysed by 2-oxoglutarate dehydrogenase E1 component: PSH57_07620; dihydrolipoyl dehydrogenase: lpdA (PSH57_07630), lpdA (PSH57_16645); 2-oxoglutarate dehydrogenase E2 component (dihydrolipoamide succinyltransferase): odhB (PSH57_07625).
  2-Oxoadipate => Glutaryl-CoA. 2-Oxoadipate + CoA + NAD+ <=> Glutaryl-CoA + CO2 + NADH + H+ (R01933, EC 1.2.1.-). Catalysed by dihydrolipoyl dehydrogenase: lpdA; 2-oxoglutarate dehydrogenase E2 component (dihydrolipoamide succinyltransferase): odhB.
  2-Oxoadipate <=> L-2-Aminoadipate. L-2-Aminoadipate + 2-Oxoglutarate <=> 2-Oxoadipate + L-Glutamate (R01939, EC 2.6.1.39). Catalysed by 2-aminoadipate transaminase: PSH57_07415.
  Pyruvate => Acetyl-CoA. Pyruvate + CoA + NAD+ <=> Acetyl-CoA + CO2 + NADH + H+ (R00209, EC 1.2.1.104). Catalysed by pyruvate dehydrogenase E1 component: aceE (PSH57_02530), mdeB (PSH57_03795); dihydrolipoyl dehydrogenase: lpdA; pyruvate dehydrogenase E2 component (dihydrolipoyllysine-residue acetyltransferase): aceF (PSH57_02525), PSH57_16220.
  3-Methyl-2-oxobutanoic acid => 2-Methylpropanoyl-CoA. 3-Methyl-2-oxobutanoic acid + CoA + NAD+ <=> 2-Methylpropanoyl-CoA + CO2 + NADH + H+ (R01210, EC 1.2.1.25). Catalysed by 2-oxoisovalerate dehydrogenase E1 component subunit alpha: PSH57_16630; 2-oxoisovalerate dehydrogenase E1 component subunit beta: PSH57_16635; dihydrolipoyl dehydrogenase: lpdA; 2-oxoisovalerate dehydrogenase E2 component (dihydrolipoyl transacylase): PSH57_16640.
  2-Oxobutanoate <=> (S)-2-Aminobutanoate. (S)-2-Aminobutanoate + 2-Oxoglutarate <=> 2-Oxobutanoate + L-Glutamate (R10991, EC 2.6.1.42). Catalysed by branched-chain amino acid aminotransferase: PSH57_16650.
  (S)-3-Methyl-2-oxopentanoic acid => (S)-2-Methylbutanoyl-CoA. (S)-3-Methyl-2-oxopentanoic acid + CoA + NAD+ <=> (S)-2-Methylbutanoyl-CoA + CO2 + NADH + H+ (R03171, EC 1.2.1.25). Catalysed by 2-oxoisovalerate dehydrogenase E1 component subunit alpha: PSH57_16630; 2-oxoisovalerate dehydrogenase E1 component subunit beta: PSH57_16635; dihydrolipoyl dehydrogenase: lpdA; 2-oxoisovalerate dehydrogenase E2 component (dihydrolipoyl transacylase): PSH57_16640.
  Oxaloacetate <=> L-Aspartate. L-Aspartate + 2-Oxoglutarate <=> Oxaloacetate + L-Glutamate (R00355, EC 2.6.1.1). Catalysed by aspartate aminotransferase: PSH57_21045.
  alpha-Isopropylmalate => (2R,3S)-3-Isopropylmalate. (2R,3S)-3-Isopropylmalate <=> alpha-Isopropylmalate (R10170, EC 4.2.1.33). Catalysed by 3-isopropylmalate/(R)-2-methylmalate dehydratase large subunit: leuC; 3-isopropylmalate/(R)-2-methylmalate dehydratase small subunit: leuD.
  (2R,3S)-3-Isopropylmalate => 4-Methyl-2-oxopentanoate. (2R,3S)-3-Isopropylmalate + NAD+ <=> 4-Methyl-2-oxopentanoate + CO2 + NADH + H+ (R10052, EC 1.1.1.85). Catalysed by 3-isopropylmalate dehydrogenase: leuB.
  4-Methyl-2-oxopentanoate <=> L-Leucine. L-Leucine + 2-Oxoglutarate <=> 4-Methyl-2-oxopentanoate + L-Glutamate (R01090, EC 2.6.1.42). Catalysed by branched-chain amino acid aminotransferase: PSH57_16650.
  4-Methyl-2-oxopentanoate => 3-Methylbutanoyl-CoA. 4-Methyl-2-oxopentanoate + CoA + NAD+ <=> 3-Methylbutanoyl-CoA + CO2 + NADH + H+ (R01651, EC 1.2.1.25). Catalysed by 2-oxoisovalerate dehydrogenase E1 component subunit alpha: PSH57_16630; 2-oxoisovalerate dehydrogenase E1 component subunit beta: PSH57_16635; dihydrolipoyl dehydrogenase: lpdA; 2-oxoisovalerate dehydrogenase E2 component (dihydrolipoyl transacylase): PSH57_16640.
  L-Alanine <=> Pyruvate. L-Alanine + Glyoxylate <=> Pyruvate + Glycine (R00369, EC 2.6.1.-). Catalysed by 2-aminoadipate transaminase: PSH57_07415.
  2-(2'-Methylthio)ethylmalic acid <=> 3-(2'-Methylthio)ethylmalic acid (R08620, EC 4.2.1.170). Catalysed by 3-isopropylmalate/(R)-2-methylmalate dehydratase large subunit: leuC.
  Links 2-Oxo-5-methylthiopentanoic acid and Homomethionine. 2-Oxo-5-methylthiopentanoic acid + L-Amino acid <=> Homomethionine + 2-Oxo acid (R08622, EC 2.6.1.-). Catalysed by branched-chain amino acid aminotransferase: PSH57_16650.
  2-(3'-Methylthio)propylmalic acid <=> 3-(3'-Methylthio)propylmalic acid (R08624, EC 4.2.1.170). Catalysed by 3-isopropylmalate/(R)-2-methylmalate dehydratase large subunit: leuC.
  Links 2-Oxo-6-methylthiohexanoic acid and Dihomomethionine. 2-Oxo-6-methylthiohexanoic acid + L-Amino acid <=> Dihomomethionine + 2-Oxo acid (R08626, EC 2.6.1.-). Catalysed by branched-chain amino acid aminotransferase: PSH57_16650.
  2-(4'-Methylthio)butylmalic acid <=> 3-(4'-Methylthio)butylmalic acid (R08628, EC 4.2.1.170). Catalysed by 3-isopropylmalate/(R)-2-methylmalate dehydratase large subunit: leuC.
  2-(5'-Methylthio)pentylmalic acid <=> 3-(5'-Methylthio)pentylmalic acid (R08634, EC 4.2.1.170). Catalysed by 3-isopropylmalate/(R)-2-methylmalate dehydratase large subunit: leuC.
  2-(6'-Methylthio)hexylmalic acid <=> 3-(6'-Methylthio)hexylmalic acid (R08641, EC 4.2.1.170). Catalysed by 3-isopropylmalate/(R)-2-methylmalate dehydratase large subunit: leuC.
  2-(7'-Methylthio)heptylmalic acid <=> 3-(7'-Methylthio)heptylmalic acid (R08645, EC 4.2.1.170). Catalysed by 3-isopropylmalate/(R)-2-methylmalate dehydratase large subunit: leuC.

Name of this pathway: 2-Oxocarboxylic acid metabolism - Pseudomonas hefeiensis
KEGG pathway phef01210
Class: Pathway map

Modules complete in this genome
  Ornithine biosynthesis, glutamate => ornithine (M00028)
  Citrate cycle, first carbon oxidation, oxaloacetate => 2-oxoglutarate (M00010)
  Citrate cycle, second carbon oxidation, 2-oxoglutarate => oxaloacetate (M00011)
  Leucine biosynthesis, 2-oxoisovalerate => 2-oxoisocaproate (M00432)
  Pyruvate oxidation, pyruvate => acetyl-CoA (M00307)
